THIAZOLE-SYN-GS1 in an organism or community that the file does not name
Subsystem of MAG9 (Sahak212/metabolic_models), a genome-scale metabolic model of an organism or community that the file does not name. It holds 3 reactions and 3 genes.

1. 1-Deoxy-D-xylulose-5-phosphate pyruvate-lyase (carboxylating) (rxn03909_c0), EC 2.2.1.7, 4.1.3.37
   H+ + Pyruvate + Glyceraldehyde3-phosphate → CO2 + 1-deoxy-D-xylulose5-phosphate  (cytosol)
   Genes: contig_201_pilon_pilon_954838_952988

2. RXN-9787 (rxn25837_c0), EC 2.8.1.7
   L-Cysteine + a [ThiI sulfur-carrier protein]-L-cysteine → L-Alanine + a ThiI persulfide  (cytosol)
   Genes: contig_201_pilon_pilon_1020631_1019498 or contig_422_pilon_pilon_208544_209689

3. RXN-9788 (rxn25838_c0), EC 2.8.1.7
   2 Reducedferredoxin + a ThiI persulfide + Adenylated-ThiS-Proteins → AMP + 2 Oxidizedferredoxin + a [ThiI sulfur-carrier protein]-L-cysteine + C-terminal Gly-NH-CH(2)-C(O)SH residue  (cytosol)
   Genes: contig_201_pilon_pilon_1020631_1019498 or contig_422_pilon_pilon_208544_209689